AGORA2 Bacillus cereus VD014: Vitamin B2 metabolism
Organism: Bacillus cereus VD014
13 reactions and 21 genes.

- D-ribulose 5-phosphate(2-) => 3,4-dihydroxy-2-butanone 4-phosphate + Formate + H+ in the cytosol. 3,4-Dihydroxy-2-butanone-4-phosphate synthase (EC 4.1.99.12), encoded by 1053223.3.3885_6.peg.
- 4-(1-D-Ribitylamino)-5-aminouracil + 3,4-dihydroxy-2-butanone 4-phosphate => 6,7-Dimethyl-8-(1-D-ribityl)lumazine + 2 H2O + phosphate in the cytosol. riboflavin synthase (EC 2.5.1.9), encoded by 1053223.3.3886_8.peg.
- 2 6,7-Dimethyl-8-(1-D-ribityl)lumazine => 4-(1-D-Ribitylamino)-5-aminouracil + Riboflavin in the cytosol. riboflavin synthase (EC 2.5.1.9), encoded by 1053223.3.3884_10.peg.
- ATP + Riboflavin => ADP + FMN + H+ in the cytosol. Riboflavin Kinase (EC 2.7.1.26), encoded by 1053223.3.3579_19_17.peg.
- ATP + FMN + H+ => FAD + Diphosphate in the cytosol. FMN Adenylyltransferase (EC 2.7.7.2), encoded by 1053223.3.3579_19_17.peg.
- 2,5-Diamino-6-(ribosylamino)-4-(3H)-pyrimidinone 5-phosphate + H2O + H+ => 5-Amino-6-(5-phosphoribosylamino)uracil + Ammonium in the cytosol. diaminohydroxyphosphoribosylaminopryrimidine deaminase (25drapp) (EC 3.5.4.26), encoded by 1053223.3."3147_2_5.peg or 1053223.3.3883_2_5".peg.
- 5-Amino-6-(5-phosphoribosylamino)uracil + H+ + NADPH => 5-Amino-6-(5-phosphoribitylamino)uracil + NADP+ in the cytosol. 5-amino-6-(5-phosphoribosylamino)uracil reductase (EC 1.1.1.193), encoded by 1053223.3."3147_2_5.peg or 1053223.3.3883_2_5".peg.
- 5-Amino-6-(5-phosphoribitylamino)uracil + H2O => 4-(1-D-Ribitylamino)-5-aminouracil + phosphate in the cytosol. pyrimidine phosphatase (EC 3.1.3.-), no gene assigned.
- 4 Fe2+ + 4 H+ + O2 => 4 Fe3+ + 2 H2O in the cytosol. Ferroxidase (EC 1.16.3.1), encoded by IIA_RS09055 or IIA_RS24210.
- GTP + 3 H2O => 2,5-Diamino-6-hydroxy-4-(5-phosphoribosylamino)-pyrimidine + Formate + 2 H+ + Diphosphate in the cytosol. GTP cyclohydrolase II (EC 3.5.4.25), encoded by 1053223.3."3148.peg or 1053223.3.3885_6".peg.
- 2,5-Diamino-6-hydroxy-4-(5-phosphoribosylamino)-pyrimidine + H2O + H+ => 5-Amino-6-(5-phosphoribosylamino)uracil + Ammonium in the cytosol. diaminohydroxyphosphoribosylaminopyrimidine deaminase (EC 3.5.4.26), encoded by (IIA_RS19465 or IIA_RS15795) and (IIA_RS19465 or IIA_RS15795).
- ATP + GTP => AMP + Guanosine 3-diphosphate 5-triphosphate + H+ in the cytosol. GTP diphosphokinase (EC 2.7.6.5), encoded by IIA_RS20975 or (WP_001081482.1 or IIA_RS20660 or IIA_RS05425 or IIA_RS29875 or WP_000456230.1 or WP_001262803.1).
- H2O + NMN => phosphate + N-Ribosylnicotinamide in the cytosol. 5-Nucleotidase (dTMP) (EC 3.1.3.35, 3.1.3.5, 3.1.3.89), encoded by IIA_RS19420 or IIA_RS14745.